Phenylalanine, tyrosine and tryptophan biosynthesis in Fenollaria massiliensis
Subsystem of 938288.17 (emmamglass/ProbioticsAndWomensHealth), a genome-scale metabolic model of Fenollaria massiliensis. It holds 11 reactions and 10 genes.
The model file names no subsystems; reactions are grouped by the subsystem or pathway that their identifiers have in BiGG, VMH, KEGG or MetaCyc, so a group may be only a fragment of its pathway.
Identifiers like pbq:C3V37_06940 are KEGG genes, often of other species, which seem to stand in for this genome's matching genes.

reaction | equation | compartment | EC | gene rule | PMID
rxn27110_c: Shikimate 5-Dehydrogenase | NADP + Shikimate <=> NADPH + 3-Dehydroshikimate + H+ | cytosol | 1.1.1.25, 1.1.1.282 | pbq:C3V37_06940 | -
rxn30580_c: 3-DEHYDROQUINATE-DEHYDRATASE-RXN | 5-Dehydroquinate <=> H2O + 3-Dehydroshikimate | cytosol | 4.2.1.10 | pbq:C3V37_06970 | -
rxn38710_c: ATP:shikimate 3-phosphotransferase | ATP + Shikimate <=> 3-phosphoshikimate + ADP + H+ | cytosol | 2.7.1.71 | pbq:C3V37_06965 | -
rxn33166_c: 3-Phosphoshikimate 1-Carboxyvinyltransferase | Phosphoenolpyruvate + 3-phosphoshikimate => Phosphate + 5-O--1-Carboxyvinyl-3-phosphoshikimate | cytosol | 2.5.1.19 | pbq:C3V37_06955 | -
rxn32460_c: Chorismate Synthase | 5-O--1-Carboxyvinyl-3-phosphoshikimate => Chorismate + Phosphate | cytosol | 4.2.3.5 | pbq:C3V37_06960 | -
rxn38043_c: ANS | L-Glutamine + Chorismate => Anthranilate + Pyruvate + L-Glutamate + H+ | cytosol | 4.1.3.27 | bba:Bd0234 | -
rxn38274_c: ANPRT | Anthranilate + PRPP => N-5-phosphoribosyl-anthranilate + PPi + H+ | cytosol | 2.4.2.18 | daa:AKL17_1428 | -
rxn32242_c: Chorismate Pyruvate-Lyase (Amino-Accepting; Anthranilate-Forming) | NH3 + Chorismate => H2O + Pyruvate + H+ + Anthranilate | cytosol | 4.1.3.27 | bba:Bd0234 | -
rxn38069_c: Dahpsyn-Rxn.N | H2O + Phosphoenolpyruvate + D-Erythrose4-phosphate => DAHP + Phosphate | cytosol | 2.5.1.54, 4.1.2.15 | pbq:C3V37_06945 | -
rxn32559_c: 3-Dehydroquinate-Synthase-Rxn.D | DAHP => Phosphate + 5-Dehydroquinate | cytosol | 4.2.3.4 | pbq:C3V37_06950 | -
rxn37694_c: L-arogenate:2-oxoglutarate aminotransferase | Pretyrosine + Oxaloacetate <=> Prephenate + L-Aspartate | cytosol | 2.6.1.57, 2.6.1.78 | mdv:C5Q96_00430 | -

Genes: pbq:C3V37_06940, pbq:C3V37_06970, pbq:C3V37_06960, pbq:C3V37_06965, bba:Bd0234, pbq:C3V37_06945, pbq:C3V37_06950, daa:AKL17_1428, pbq:C3V37_06955, mdv:C5Q96_00430